Cardiolipin Biosynthesis CL(20:4(5Z,8Z,11Z,14Z)/18:2(9Z,12Z)/22:5(7Z,10Z,13Z,16Z,19Z)/22:5(7Z,10Z,13Z,16Z,19Z)) (SMP0095161, PW096182)

Organism: Rattus norvegicus
Category: Metabolic

Summary
Cardiolipin (CL) is an important component of the inner mitochondrial membrane where it constitutes about 20% of the total lipid composition. It is essential for the optimal function of numerous enzymes that are involved in mitochondrial energy metabolism (Wikipedia). Cardiolipin biosynthesis occurs mainly in the mitochondria, but there also exists an alternative synthesis route for CDP-diacylglycerol that takes place in the endoplasmic reticulum. This second route may supplement this pathway. All membrane-localized enzymes are coloured dark green in the image. First, dihydroxyacetone phosphate (or glycerone phosphate) from glycolysis is used by the cytosolic enzyme glycerol-3-phosphate dehydrogenase [NAD(+)] to synthesize sn-glycerol 3-phosphate. Second, the mitochondrial outer membrane enzyme glycerol-3-phosphate acyltransferase esterifies an acyl-group to the sn-1 position of sn-glycerol 3-phosphate to form 1-acyl-sn-glycerol 3-phosphate (lysophosphatidic acid or LPA). Third, the enzyme 1-acyl-sn-glycerol-3-phosphate acyltransferase converts LPA into phosphatidic acid (PA or 1,2-diacyl-sn-glycerol 3-phosphate) by esterifying an acyl-group to the sn-2 position of the glycerol backbone. PA is then transferred to the inner mitochondrial membrane to continue cardiolipin synthesis. Fourth, magnesium-dependent phosphatidate cytidylyltransferase catalyzes the conversion of PA into CDP-diacylglycerol. Fifth, CDP-diacylglycerol--glycerol-3-phosphate 3-phosphatidyltransferase synthesizes phosphatidylglycerophosphate (PGP). Sixth, phosphatidylglycerophosphatase and protein-tyrosine phosphatase dephosphorylates PGP to form phosphatidylglycerol (PG). Last, cardiolipin synthase catalyzes the synthesis of cardiolipin by transferring a phosphatidyl group from a second CDP-diacylglycerol to PG. It requires a divalent metal cation cofactor.

Reactions and transport
1. NADH + Dihydroxyacetone phosphate + Hydrogen Ion => NAD + Glycerol 3-phosphate; enzyme: Glycerol-3-phosphate dehydrogenase [NAD(+)], cytoplasmic (Gpd1l)
2. Arachidonyl-CoA + Glycerol 3-phosphate => Coenzyme A + LPA(20:4(5Z,8Z,11Z,14Z)/0:0); enzyme: Glycerol-3-phosphate acyltransferase 2, mitochondrial (Gpat2)
3. Linoleoyl-CoA + LPA(20:4(5Z,8Z,11Z,14Z)/0:0) => Coenzyme A + PA(20:4(5Z,8Z,11Z,14Z)/18:2(9Z,12Z)); enzyme: 1-acylglycerol-3-phosphate O-acyltransferase 1
4. Transport: PA(20:4(5Z,8Z,11Z,14Z)/18:2(9Z,12Z)) [Mitochondrial Outer Membrane] => PA(20:4(5Z,8Z,11Z,14Z)/18:2(9Z,12Z)) [Mitochondrial Inner Membrane]
5. PA(20:4(5Z,8Z,11Z,14Z)/18:2(9Z,12Z)) + Cytidine triphosphate => CDP-DG(20:4(5Z,8Z,11Z,14Z)/18:2(9Z,12Z)) + Pyrophosphate; enzyme: Phosphatidate cytidylyltransferase (Cds2); EC 2.7.7.41
6. CDP-DG(20:4(5Z,8Z,11Z,14Z)/18:2(9Z,12Z)) + Glycerol 3-phosphate => Cytidine monophosphate + PGP(20:4(5Z,8Z,11Z,14Z)/18:2(9Z,12Z)); enzyme: CDP-diacylglycerol--glycerol-3-phosphate 3-phosphatidyltransferase (Pgs1); EC 2.7.8.5
7. Water + PGP(20:4(5Z,8Z,11Z,14Z)/18:2(9Z,12Z)) => PG(20:4(5Z,8Z,11Z,14Z)/18:2(9Z,12Z)) + Phosphate; enzyme: Phosphatidylglycerophosphatase and protein-tyrosine phosphatase 1 (Ptpmt1)
8. PG(20:4(5Z,8Z,11Z,14Z)/18:2(9Z,12Z)) + CDP-DG(22:5(7Z,10Z,13Z,16Z,19Z)/22:5(7Z,10Z,13Z,16Z,19Z)) => Cytidine monophosphate + CL(20:4(5Z,8Z,11Z,14Z)/18:2(9Z,12Z)/22:5(7Z,10Z,13Z,16Z,19Z)/22:5(7Z,10Z,13Z,16Z,19Z)); enzyme: Cardiolipin synthase (CMP-forming) (Crls1)

Linked pathways
Glycolysis via Dihydroxyacetone phosphate

Proteins
Phosphatidate cytidylyltransferase (Cds2, G3V8W2); Phosphatidylglycerophosphatase and protein-tyrosine phosphatase 1 (Ptpmt1, G3V7B6); CDP-diacylglycerol--glycerol-3-phosphate 3-phosphatidyltransferase (Pgs1, D4A5W8); Cardiolipin synthase (CMP-forming) (Crls1, Q5U2V5); Glycerol-3-phosphate dehydrogenase [NAD(+)] (Gpd1l, D3ZAP9); Glycerol-3-phosphate acyltransferase 2, mitochondrial (Gpat2, D3ZI76); 1-acylglycerol-3-phosphate O-acyltransferase 1

Metabolites
Arachidonyl-CoA; CDP-DG(20:4(5Z,8Z,11Z,14Z)/18:2(9Z,12Z)); CDP-DG(22:5(7Z,10Z,13Z,16Z,19Z)/22:5(7Z,10Z,13Z,16Z,19Z)); CL(20:4(5Z,8Z,11Z,14Z)/18:2(9Z,12Z)/22:5(7Z,10Z,13Z,16Z,19Z)/22:5(7Z,10Z,13Z,16Z,19Z)); Coenzyme A; Cytidine monophosphate; Cytidine triphosphate; Dihydroxyacetone phosphate; Glycerol 3-phosphate; Hydrogen Ion; LPA(20:4(5Z,8Z,11Z,14Z)/0:0); Linoleoyl-CoA; NAD; NADH; PA(20:4(5Z,8Z,11Z,14Z)/18:2(9Z,12Z)); PG(20:4(5Z,8Z,11Z,14Z)/18:2(9Z,12Z)); PGP(20:4(5Z,8Z,11Z,14Z)/18:2(9Z,12Z)); Phosphate; Pyrophosphate; Water